Glycerophospholipid metabolism in Escherichia coli KTE208 (part 1 of 2)
Subsystem of AGORA2 Escherichia coli KTE208, a genome-scale metabolic model of Escherichia coli KTE208, version 2.01. It holds 205 reactions and 79 genes.

reaction | equation | compartment | EC | gene rule | PMID
AAGPH: 2-Acyl-1-(1-alkenyl)-sn-glycero-3-phosphate hydrolase | 2-Acyl-1-(1-Alkenyl)-Sn-Glycero-3-Phosphate + Water <-> 1-Alkenyl-2-acylglycerol + 2 proton + hydrogenphosphate | cytosol | - | WP_001309561.1 | -
AAGCPT: CDPcholine:1-alkenyl-2-acylglycerol cholinephosphotransferase | 1-Alkenyl-2-acylglycerol + CDPcholine <-> Choline plasmalogen + CMP + proton | cytosol | - | WP_001296197.1 | -
AGPAT: Acetyl-CoA:1-alkyl-sn-glycero-3-phosphate 2-O-acetyltransferase | 1-alkyl-sn-glycerol 3-phosphate(1-) + Acetyl-CoA + proton <-> 2-Acetyl-1-alkyl-sn-glycero-3-phosphate + Coenzyme A | cytosol | - | WP_000989429.1 or A15Q_RS13990 | -
AIHPDCOATA: 14-methyl-hexa-decanoyl-ACP[acyl-carrier-protein] transferase | 14-methyl-hexa-decanoyl-ACP + Coenzyme A <-> acyl carrier protein + fa12coa,Anteiso-C17:0 CoA Anteisoheptadecanoyl-CoA | cytosol | 2.3.1.180 | A15Q_RS17560 | -
2MBCOATA: 2-methylbutanoyl-CoA[acyl-carrier-protein] transferase | 2-methylbutanoyl-CoA(4-) + acyl carrier protein <-> 2-methylbutanoyl-ACP,2-methylbutyryl-ACP + Coenzyme A | cytosol | 2.3.1.180 | A15Q_RS17560 | -
AIPDCOATA: 12-methyl-tetra-decanoyl-ACP[acyl-carrier-protein] transferase | 12-methyl-tetra-decanoyl-ACP + Coenzyme A <-> acyl carrier protein + fa4coa,Anteiso-C15:0 CoA Anteisopentadecanoyl-CoA | cytosol | 2.3.1.180 | A15Q_RS17560 | -
IBCOATA: 2-methylpropionyl-CoA[acyl-carrier-protein] transferase | acyl carrier protein + isobutyryl-CoA(4-) <-> 2-methylpropionyl-ACP,isobutyryl-ACP + Coenzyme A | cytosol | 2.3.1.180 | A15Q_RS17560 | -
IHDCOATA: 14-methyl-pentadecanoyl-ACP[acyl-carrier-protein] transferase | 14-methyl-pentadecanoyl-ACP + Coenzyme A <-> acyl carrier protein + fa6coa,Iso-C16:0 CoA Isohexadecanoyl-CoA | cytosol | 2.3.1.180 | A15Q_RS17560 | -
IHPDCOATA: 15-methyl-hexa-decanoyl-ACP[acyl-carrier-protein] transferase | 15-methyl-hexa-decanoyl-ACP + Coenzyme A <-> acyl carrier protein + fa11coa, Iso-C17:0 CoA Isoheptadecanoyl-CoA | cytosol | 2.3.1.180 | A15Q_RS17560 | -
IPDCOATA: 13-methyl-tetra-decanoyl-ACP[acyl-carrier-protein] transferase | 13-methyl-tetra-decanoyl-ACP + Coenzyme A <-> acyl carrier protein + fa3coa,Iso-C15:0 CoA Isopentadecanoyl-CoA | cytosol | 2.3.1.180 | A15Q_RS17560 | -
ITDCOATA: 12-methyl-tridecanoyl-ACP[acyl-carrier-protein] transferase | 12-methyl-tridecanoyl-ACP + Coenzyme A <-> acyl carrier protein + fa1coa,Iso-C14:0 CoA Isotetradecanoyl-CoA | cytosol | 2.3.1.180 | A15Q_RS17560 | -
IVCOATA: 3-methylbutanoyl-CoA[acyl-carrier-protein] transferase | acyl carrier protein + Isovaleryl-CoA <-> 3-methylbutanoyl-ACP,isovaleryl-ACP + Coenzyme A | cytosol | 2.3.1.180 | A15Q_RS17560 | -
PMTCOATA: hexadecanoyl-ACP[acyl-carrier-protein] transferase | Coenzyme A + Palmitoyl-ACP (n-C16:0ACP) <-> acyl carrier protein + Palmitoyl-CoA (n-C16:0CoA) | cytosol | 2.3.1.180 | A15Q_RS17560 | -
STCOATA: stearyl-ACP[acyl-carrier-protein] transferase | Coenzyme A + Octadecanoyl-ACP (n-C18:0ACP) <-> acyl carrier protein + Stearoyl-CoA (n-C18:0CoA) | cytosol | 2.3.1.180 | A15Q_RS17560 | -
TDCOATA: tetradecanoyl-ACP[acyl-carrier-protein] transferase | Coenzyme A + Myristoyl-ACP (n-C14:0ACP) <-> acyl carrier protein + Tetradecanoyl-CoA (n-C14:0CoA) | cytosol | 2.3.1.180 | A15Q_RS17560 | -
ACOAAGPAT140: myristoyl-1-acylglycerol-3-phosphate O-acyltransferase | 1-tetradecanoyl-sn-glycerol 3-phosphate + Tetradecanoyl-CoA (n-C14:0CoA) -> Coenzyme A + 1,2-ditetradecanoyl-sn-glycerol 3-phosphate | cytosol | 2.3.1.51 | WP_001309817.1 or WP_000965722.1 or A15Q_RS06965 | -
DASYN140: CDP-diacylglycerol synthetase (n-C14:0) | CTP + proton + 1,2-ditetradecanoyl-sn-glycerol 3-phosphate -> CDP-1,2-ditetradecanoylglycerol + Diphosphate | cytosol | 2.7.7.41 | A15Q_RS16045 or A15Q_RS22545 or WP_000922446.1 | -
CDAPPA140: CDP-Diacylglycerol pyrophostatase (n-C14:0) | CDP-1,2-ditetradecanoylglycerol + Water -> CMP + 2 proton + 1,2-ditetradecanoyl-sn-glycerol 3-phosphate | cytosol | 3.6.1.26 | A15Q_RS02425 or WP_000708998.1 | -
PGSA140: Phosphatidylglycerol synthase (n-C14:0) | CDP-1,2-ditetradecanoylglycerol + Glycerol 3-phosphate -> CMP + proton + Phosphatidylglycerophosphate (ditetradecanoyl, n-C14:0) | cytosol | 2.7.8.5 | A15Q_RS13125 or WP_001160187.1 or A15Q_RS16050 | -
PGPP140: phosphatidylglycerol phosphate phosphatase (n-C14:0) | Water + Phosphatidylglycerophosphate (ditetradecanoyl, n-C14:0) -> Phosphatidylglycerol (ditetradecanoyl, n-C14:0) + hydrogenphosphate | cytosol | 3.1.3.27 | (A15Q_RS21250 or WP_000154043.1) or (WP_001256552.1 or A15Q_RS16395) | -
CLPNS140: myristoyl-cardiolipin synthase | 2 Phosphatidylglycerol (ditetradecanoyl, n-C14:0) <-> cardiolipin (tetratetradecanoyl, n-C14:0) + Glycerol | cytosol | 2.7.8.- | A15Q_RS16545 or A15Q_RS18990 | -
CLPNS160: palmitoyl-cardiolipin synthase | 2 Phosphatidylglycerol (dihexadecanoyl, n-C16:0) <-> cardiolipin (tetrahexadecanoyl, n-C16:0) + Glycerol | cytosol | 2.7.8.- | A15Q_RS16545 or A15Q_RS18990 | -
CLPNS180: stearoyl-cardiolipin synthase | 2 Phosphatidylglycerol (dioctadecanoyl, n-C18:0) <-> cardiolipin (tetraoctadecanoyl, n-C18:0) + Glycerol | cytosol | 2.7.8.- | A15Q_RS16545 or A15Q_RS18990 | -
CLPNSAI15: anteisopentadecanoyl-cardiolipin synthase | 2 Phosphatidylglycerol (12-methyl-tetradecanoyl, anteiso-C15) <-> cardiolipin (12-methyl-tetradecanoyl, anteiso-C15) + Glycerol | cytosol | 2.7.8.- | A15Q_RS16545 or A15Q_RS18990 | -
CLPNSAI17: anteisoheptadecanoyl-cardiolipin synthase | 2 Phosphatidylglycerol (14-methyl-hexadecanoyl, anteiso-C17) <-> cardiolipin (14-methyl-hexadecanoyl, anteiso-C17) + Glycerol | cytosol | 2.7.8.- | A15Q_RS18990 or A15Q_RS16545 | -
CLPNSI14: isotetradecanoyl-cardiolipin synthase | 2 Phosphatidylglycerol (12-methyltridecanoyl, iso-C14) <-> cardiolipin (12-methyl-tridecanoyl, iso-C14) + Glycerol | cytosol | 2.7.8.- | A15Q_RS16545 or A15Q_RS18990 | -
CLPNSI15: isopentadecanoyl-cardiolipin synthase | 2 Phosphatidylglycerol (13-methyltetradecanoyl, iso-C15) <-> cardiolipin (13-methyl-tetradecanoyl, iso-C15) + Glycerol | cytosol | 2.7.8.- | A15Q_RS16545 or A15Q_RS18990 | -
CLPNSI16: isohexadecanoyl-cardiolipin synthase | 2 Phosphatidylglycerol (14-methylpentadecanoyl, iso-C16) <-> cardiolipin (14-methyl-pentadecanoyl, iso-C16) + Glycerol | cytosol | 2.7.8.- | A15Q_RS16545 or A15Q_RS18990 | -
CLPNSI17: isoheptadecanoyl-cardiolipin synthase | 2 Phosphatidylglycerol (15-methyl-hexadecanoyl, iso-C17) <-> cardiolipin (15-methyl-hexadecanoyl, iso-C17) + Glycerol | cytosol | 2.7.8.- | A15Q_RS16545 or A15Q_RS18990 | -
GLYCDx: Glycerol dehydrogenase | Glycerol + Nicotinamide adenine dinucleotide -> glycerone + proton + Nicotinamide adenine dinucleotide - reduced | cytosol | 1.1.1.6 | (WP_000373992.1 or A15Q_RS20140 or A15Q_RS02275) or (A15Q_RS02275 or WP_000373992.1 or A15Q_RS20140) | -
GLYK: Glycerol Kinase | ATP + Glycerol -> ADP + Glycerol 3-phosphate + proton | cytosol | 2.7.1.30 | A15Q_RS02385 or WP_000136788.1 | -
G3PAT120: glycerol-3-phosphate acyltransferase (C12:0) | Dodecanoyl-ACP (n-C12:0ACP) + Glycerol 3-phosphate -> 1-acyl-sn-glycerol 3-phosphate(2-) + acyl carrier protein | cytosol | 2.3.1.15 | (A15Q_RS01795 or WP_001272796.1) or (A15Q_RS06780 and A15Q_RS17570) | -
AGPAT120: 1-tetradecanoyl-sn-glycerol 3-phosphate O-acyltransferase (n-C12:0) | 1-acyl-sn-glycerol 3-phosphate(2-) + Dodecanoyl-ACP (n-C12:0ACP) -> acyl carrier protein + 1,2-didodecanoyl-sn-glycerol 3-phosphate | cytosol | 2.3.1.51 | WP_000965722.1 or A15Q_RS06965 or WP_001309817.1 | -
DASYN120: CDP-diacylglycerol synthetase (n-C12:0) | CTP + proton + 1,2-didodecanoyl-sn-glycerol 3-phosphate -> CDP-1,2-didodecanoylglycerol + Diphosphate | cytosol | 2.7.7.41 | A15Q_RS16045 or WP_000922446.1 or A15Q_RS22545 | -
CDAPPA120: CDP-Diacylglycerol pyrophostatase (n-C12:0) | CDP-1,2-didodecanoylglycerol + Water -> CMP + 2 proton + 1,2-didodecanoyl-sn-glycerol 3-phosphate | cytosol | 3.6.1.26 | WP_000708998.1 or A15Q_RS02425 | -
PGSA120: Phosphatidylglycerol synthase (n-C12:0) | CDP-1,2-didodecanoylglycerol + Glycerol 3-phosphate -> CMP + proton + Phosphatidylglycerophosphate (didodecanoyl, n-C12:0) | cytosol | 2.7.8.5 | A15Q_RS16050 or A15Q_RS13125 or WP_001160187.1 | -
PGPP120: phosphatidylglycerol phosphate phosphatase (n-C14:0) | Water + Phosphatidylglycerophosphate (didodecanoyl, n-C12:0) -> Phosphatidylglycerol (didodecanoyl, n-C12:0) + hydrogenphosphate | cytosol | 3.1.3.27 | (A15Q_RS21250 or WP_000154043.1) or (A15Q_RS16395 or WP_001256552.1) | -
PSSA120: Phosphatidylserine syntase (n-C12:0) | CDP-1,2-didodecanoylglycerol + L-serine -> CMP + proton + phosphatidylserine (didodecanoyl, n-C12:0) | cytosol | 2.7.8.8 | A15Q_RS09635 | -
PSD120: Phosphatidylserine decarboxylase (n-C12:0) | proton + phosphatidylserine (didodecanoyl, n-C12:0) -> Carbon dioxide + phosphatidylethanolamine (didodecanoyl, n-C12:0) | cytosol | 4.1.1.65 | A15Q_RS01220 | -
LPLIPAL1A120: Lysophospholipase L1 (2-acylglycerophosphotidate, n-C12:0) | 1-acyl-sn-glycerol 3-phosphate(2-) + Water -> laurate + Glycerol 3-phosphate + proton | cytosol | 3.1.1.5 | A15Q_RS02890 or WP_000487648.1 | -
G3PAT140: glycerol-3-phosphate acyltransferase (C14:0) | Glycerol 3-phosphate + Myristoyl-ACP (n-C14:0ACP) -> 1-tetradecanoyl-sn-glycerol 3-phosphate + acyl carrier protein | cytosol | 2.3.1.15 | (A15Q_RS01795 or WP_001272796.1) or (A15Q_RS06780 and A15Q_RS17570) | -
AGPAT140: 1-tetradecanoyl-sn-glycerol 3-phosphate O-acyltransferase (n-C14:0) | 1-tetradecanoyl-sn-glycerol 3-phosphate + Myristoyl-ACP (n-C14:0ACP) -> acyl carrier protein + 1,2-ditetradecanoyl-sn-glycerol 3-phosphate | cytosol | 2.3.1.51 | WP_000965722.1 or A15Q_RS06965 or WP_001309817.1 | -
LPLIPAL1A140: Lysophospholipase L1 (2-acylglycerophosphotidate, n-C14:0) | 1-tetradecanoyl-sn-glycerol 3-phosphate + Water -> Glycerol 3-phosphate + proton + tetradecanoate (n-C14:0) | cytosol | 3.1.1.5 | A15Q_RS02890 or WP_000487648.1 | -
G3PAT141: glycerol-3-phosphate acyltransferase (C14:1) | Glycerol 3-phosphate + cis-tetradec-7-enoyl-[acyl-carrier protein] (n-C14:1) -> 1-tetradec-7-enoyl-sn-glycerol 3-phosphate + acyl carrier protein | cytosol | 2.3.1.15 | (A15Q_RS01795 or WP_001272796.1) or (A15Q_RS17570 and A15Q_RS06780) | -
AGPAT141: 1-tetradec-7-enoyl-sn-glycerol 3-phosphate O-acyltransferase (n-C14:1) | 1-tetradec-7-enoyl-sn-glycerol 3-phosphate + cis-tetradec-7-enoyl-[acyl-carrier protein] (n-C14:1) -> acyl carrier protein + 1,2-ditetradec-7-enoyl-sn-glycerol 3-phosphate | cytosol | 2.3.1.51 | WP_001309817.1 or A15Q_RS06965 or WP_000965722.1 | -
DASYN141: CDP-diacylglycerol synthetase (n-C14:1) | CTP + proton + 1,2-ditetradec-7-enoyl-sn-glycerol 3-phosphate -> CDP-1,2-ditetradec-7-enoylglycerol + Diphosphate | cytosol | 2.7.7.41 | A15Q_RS22545 or WP_000922446.1 or A15Q_RS16045 | -
CDAPPA141: CDP-Diacylglycerol pyrophostatase (n-C14:1) | CDP-1,2-ditetradec-7-enoylglycerol + Water -> CMP + 2 proton + 1,2-ditetradec-7-enoyl-sn-glycerol 3-phosphate | cytosol | 3.6.1.26 | WP_000708998.1 or A15Q_RS02425 | -
PGSA141: Phosphatidylglycerol synthase (n-C14:1) | CDP-1,2-ditetradec-7-enoylglycerol + Glycerol 3-phosphate -> CMP + proton + Phosphatidylglycerophosphate (ditetradec-7-enoyl, n-C14:1) | cytosol | 2.7.8.5 | A15Q_RS13125 or WP_001160187.1 or A15Q_RS16050 | -
PGPP141: phosphatidylglycerol phosphate phosphatase (n-C14:1) | Water + Phosphatidylglycerophosphate (ditetradec-7-enoyl, n-C14:1) -> Phosphatidylglycerol (ditetradec-7-enoyl, n-C14:1) + hydrogenphosphate | cytosol | 3.1.3.27 | (WP_000154043.1 or A15Q_RS21250) or (WP_001256552.1 or A15Q_RS16395) | -
PSSA141: Phosphatidylserine syntase (n-C14:1) | CDP-1,2-ditetradec-7-enoylglycerol + L-serine -> CMP + proton + phosphatidylserine (ditetradec-7-enoyl, n-C14:1) | cytosol | 2.7.8.8 | A15Q_RS09635 | -
PSD141: Phosphatidylserine decarboxylase (n-C14:1) | proton + phosphatidylserine (ditetradec-7-enoyl, n-C14:1) -> Carbon dioxide + phosphatidylethanolamine (ditetradec-7-enoyl, n-C14:1) | cytosol | 4.1.1.65 | A15Q_RS01220 | -
LPLIPAL1A141: Lysophospholipase L1 (2-acylglycerophosphotidate, n-C14:1) | 1-tetradec-7-enoyl-sn-glycerol 3-phosphate + Water -> Glycerol 3-phosphate + proton + tetradecenoate (n-C14:1) | cytosol | 3.1.1.5 | A15Q_RS02890 or WP_000487648.1 | -
G3PAT160: glycerol-3-phosphate acyltransferase (C16:0) | Glycerol 3-phosphate + Palmitoyl-ACP (n-C16:0ACP) -> 1-hexadecanoyl-sn-glycerol 3-phosphate + acyl carrier protein | cytosol | 2.3.1.15 | (WP_001272796.1 or A15Q_RS01795) or (A15Q_RS17570 and A15Q_RS06780) | -
ACOAAGPAT160: palmitoyl-1-acylglycerol-3-phosphate O-acyltransferase | 1-hexadecanoyl-sn-glycerol 3-phosphate + Palmitoyl-CoA (n-C16:0CoA) -> Coenzyme A + 1,2-dihexadecanoyl-sn-glycerol 3-phosphate | cytosol | 2.3.1.51 | WP_001309817.1 or WP_000965722.1 or A15Q_RS06965 | -
DASYN160: CDP-diacylglycerol synthetase (n-C16:0) | CTP + proton + 1,2-dihexadecanoyl-sn-glycerol 3-phosphate -> CDP-1,2-dihexadecanoylglycerol + Diphosphate | cytosol | 2.7.7.41 | A15Q_RS16045 or A15Q_RS22545 or WP_000922446.1 | -
CDAPPA160: CDP-Diacylglycerol pyrophostatase (n-C16:0) | CDP-1,2-dihexadecanoylglycerol + Water -> CMP + 2 proton + 1,2-dihexadecanoyl-sn-glycerol 3-phosphate | cytosol | 3.6.1.26 | WP_000708998.1 or A15Q_RS02425 | -
PGSA160: Phosphatidylglycerol synthase (n-C16:0) | CDP-1,2-dihexadecanoylglycerol + Glycerol 3-phosphate -> CMP + proton + Phosphatidylglycerophosphate (dihexadecanoyl, n-C16:0) | cytosol | 2.7.8.5 | A15Q_RS16050 or A15Q_RS13125 or WP_001160187.1 | -
PGPP160: phosphatidylglycerol phosphate phosphatase (n-C16:0) | Water + Phosphatidylglycerophosphate (dihexadecanoyl, n-C16:0) -> Phosphatidylglycerol (dihexadecanoyl, n-C16:0) + hydrogenphosphate | cytosol | 3.1.3.27 | (A15Q_RS21250 or WP_000154043.1) or (WP_001256552.1 or A15Q_RS16395) | -
PSSA160: Phosphatidylserine syntase (n-C16:0) | CDP-1,2-dihexadecanoylglycerol + L-serine -> CMP + proton + phosphatidylserine (dihexadecanoyl, n-C16:0) | cytosol | 2.7.8.8 | A15Q_RS09635 | -
PSD160: Phosphatidylserine decarboxylase (n-C16:0) | proton + phosphatidylserine (dihexadecanoyl, n-C16:0) -> Carbon dioxide + phosphatidylethanolamine (dihexadecanoyl, n-C16:0) | cytosol | 4.1.1.65 | A15Q_RS01220 | -
AGPAT160: 1-hexadecanoyl-sn-glycerol 3-phosphate O-acyltransferase (n-C16:0) | 1-hexadecanoyl-sn-glycerol 3-phosphate + Palmitoyl-ACP (n-C16:0ACP) -> acyl carrier protein + 1,2-dihexadecanoyl-sn-glycerol 3-phosphate | cytosol | 2.3.1.51 | A15Q_RS06965 or WP_000965722.1 or WP_001309817.1 | -
LPLIPAL1A160: Lysophospholipase L1 (2-acylglycerophosphotidate, n-C16:0) | 1-hexadecanoyl-sn-glycerol 3-phosphate + Water -> Glycerol 3-phosphate + proton + Hexadecanoate (n-C16:0) | cytosol | 3.1.1.5 | A15Q_RS02890 or WP_000487648.1 | -
G3PAT161: glycerol-3-phosphate acyltransferase (C16:1) | Glycerol 3-phosphate + cis-hexadec-9-enoyl-[acyl-carrier protein] (n-C16:1) -> 1-hexadec-9-enoyl-sn-glycerol 3-phosphate + acyl carrier protein | cytosol | 2.3.1.15 | (WP_001272796.1 or A15Q_RS01795) or (A15Q_RS17570 and A15Q_RS06780) | -
AGPAT161: 1-hexadec-7-enoyl-sn-glycerol 3-phosphate O-acyltransferase (n-C16:1) | 1-hexadec-9-enoyl-sn-glycerol 3-phosphate + cis-hexadec-9-enoyl-[acyl-carrier protein] (n-C16:1) -> acyl carrier protein + 1,2-dihexadec-9-enoyl-sn-glycerol 3-phosphate | cytosol | 2.3.1.51 | WP_001309817.1 or WP_000965722.1 or A15Q_RS06965 | -
DASYN161: CDP-diacylglycerol synthetase (n-C16:1) | CTP + proton + 1,2-dihexadec-9-enoyl-sn-glycerol 3-phosphate -> CDP-1,2-dihexadec-9-enoylglycerol + Diphosphate | cytosol | 2.7.7.41 | A15Q_RS22545 or WP_000922446.1 or A15Q_RS16045 | -
CDAPPA161: CDP-Diacylglycerol pyrophostatase (n-C16:1) | CDP-1,2-dihexadec-9-enoylglycerol + Water -> CMP + 2 proton + 1,2-dihexadec-9-enoyl-sn-glycerol 3-phosphate | cytosol | 3.6.1.26 | WP_000708998.1 or A15Q_RS02425 | -
PGSA161: Phosphatidylglycerol synthase (n-C16:1) | CDP-1,2-dihexadec-9-enoylglycerol + Glycerol 3-phosphate -> CMP + proton + Phosphatidylglycerophosphate (dihexadec-9-enoyl, n-C16:1) | cytosol | 2.7.8.5 | A15Q_RS13125 or WP_001160187.1 or A15Q_RS16050 | -
PGPP161: phosphatidylglycerol phosphate phosphatase (n-C16:1) | Water + Phosphatidylglycerophosphate (dihexadec-9-enoyl, n-C16:1) -> Phosphatidylglycerol (dihexadec-9-enoyl, n-C16:1) + hydrogenphosphate | cytosol | 3.1.3.27 | (WP_000154043.1 or A15Q_RS21250) or (A15Q_RS16395 or WP_001256552.1) | -
PSSA161: Phosphatidylserine syntase (n-C16:1) | CDP-1,2-dihexadec-9-enoylglycerol + L-serine -> CMP + proton + phosphatidylserine (dihexadec-9-enoyl, n-C16:1) | cytosol | 2.7.8.8 | A15Q_RS09635 | -
PSD161: Phosphatidylserine decarboxylase (n-C16:1) | proton + phosphatidylserine (dihexadec-9-enoyl, n-C16:1) -> Carbon dioxide + phosphatidylethanolamine (dihexadec-9enoyl, n-C16:1) | cytosol | 4.1.1.65 | A15Q_RS01220 | -
LPLIPAL1A161: Lysophospholipase L1 (2-acylglycerophosphotidate, n-C16:1) | 1-hexadec-9-enoyl-sn-glycerol 3-phosphate + Water -> Glycerol 3-phosphate + proton + Hexadecenoate (n-C16:1) | cytosol | 3.1.1.5 | A15Q_RS02890 or WP_000487648.1 | -
G3PAT180: glycerol-3-phosphate acyltransferase (C18:0) | Glycerol 3-phosphate + Octadecanoyl-ACP (n-C18:0ACP) -> 1-octadecanoyl-sn-glycerol 3-phosphate + acyl carrier protein | cytosol | 2.3.1.15 | (A15Q_RS01795 or WP_001272796.1) or (A15Q_RS06780 and A15Q_RS17570) | -
ACOAAGPAT180: stearoyl-1-acylglycerol-3-phosphate O-acyltransferase | 1-octadecanoyl-sn-glycerol 3-phosphate + Stearoyl-CoA (n-C18:0CoA) -> Coenzyme A + 1,2-dioctadecanoyl-sn-glycerol 3-phosphate | cytosol | 2.3.1.51 | A15Q_RS06965 or WP_000965722.1 or WP_001309817.1 | -
DASYN180: CDP-diacylglycerol synthetase (n-C18:0) | CTP + proton + 1,2-dioctadecanoyl-sn-glycerol 3-phosphate -> CDP-1,2-dioctadecanoylglycerol + Diphosphate | cytosol | 2.7.7.41 | A15Q_RS22545 or WP_000922446.1 or A15Q_RS16045 | -
CDAPPA180: CDP-Diacylglycerol pyrophostatase (n-C18:0) | CDP-1,2-dioctadecanoylglycerol + Water -> CMP + 2 proton + 1,2-dioctadecanoyl-sn-glycerol 3-phosphate | cytosol | 3.6.1.26 | WP_000708998.1 or A15Q_RS02425 | -
PGSA180: Phosphatidylglycerol synthase (n-C18:0) | CDP-1,2-dioctadecanoylglycerol + Glycerol 3-phosphate -> CMP + proton + Phosphatidylglycerophosphate (dioctadecanoyl, n-C18:0) | cytosol | 2.7.8.5 | A15Q_RS16050 or A15Q_RS13125 or WP_001160187.1 | -
PGPP180: phosphatidylglycerol phosphate phosphatase (n-C18:0) | Water + Phosphatidylglycerophosphate (dioctadecanoyl, n-C18:0) -> Phosphatidylglycerol (dioctadecanoyl, n-C18:0) + hydrogenphosphate | cytosol | 3.1.3.27 | (WP_000154043.1 or A15Q_RS21250) or (A15Q_RS16395 or WP_001256552.1) | -
PSSA180: Phosphatidylserine syntase (n-C18:0) | CDP-1,2-dioctadecanoylglycerol + L-serine -> CMP + proton + phosphatidylserine (dioctadecanoyl, n-C18:0) | cytosol | 2.7.8.8 | A15Q_RS09635 | -
PSD180: Phosphatidylserine decarboxylase (n-C18:0) | proton + phosphatidylserine (dioctadecanoyl, n-C18:0) -> Carbon dioxide + phosphatidylethanolamine (dioctadecanoyl, n-C18:0) | cytosol | 4.1.1.65 | A15Q_RS01220 | -
AGPAT180: 1-octadecanoyl-sn-glycerol 3-phosphate O-acyltransferase (n-C18:0) | 1-octadecanoyl-sn-glycerol 3-phosphate + Octadecanoyl-ACP (n-C18:0ACP) -> acyl carrier protein + 1,2-dioctadecanoyl-sn-glycerol 3-phosphate | cytosol | 2.3.1.51 | WP_001309817.1 or WP_000965722.1 or A15Q_RS06965 | -
LPLIPAL1A180: Lysophospholipase L1 (2-acylglycerophosphotidate, n-C18:0) | 1-octadecanoyl-sn-glycerol 3-phosphate + Water -> Glycerol 3-phosphate + proton + octadecanoate (n-C18:0) | cytosol | 3.1.1.5 | A15Q_RS02890 or WP_000487648.1 | -
G3PAT181: glycerol-3-phosphate acyltransferase (C18:1) | Glycerol 3-phosphate + cis-octadec-11-enoyl-[acyl-carrier protein] (n-C18:1) -> 1-octadec-11-enoyl-sn-glycerol 3-phosphate + acyl carrier protein | cytosol | 2.3.1.15 | (A15Q_RS01795 or WP_001272796.1) or (A15Q_RS06780 and A15Q_RS17570) | -
AGPAT181: 1-octadec-7-enoyl-sn-glycerol 3-phosphate O-acyltransferase (n-C18:1) | 1-octadec-11-enoyl-sn-glycerol 3-phosphate + cis-octadec-11-enoyl-[acyl-carrier protein] (n-C18:1) -> acyl carrier protein + 1,2-dioctadec-11-enoyl-sn-glycerol 3-phosphate | cytosol | 2.3.1.51 | WP_001309817.1 or WP_000965722.1 or A15Q_RS06965 | -
DASYN181: CDP-diacylglycerol synthetase (n-C18:1) | CTP + proton + 1,2-dioctadec-11-enoyl-sn-glycerol 3-phosphate -> CDP-1,2-dioctadec-11-enoylglycerol + Diphosphate | cytosol | 2.7.7.41 | A15Q_RS16045 or WP_000922446.1 or A15Q_RS22545 | -
CDAPPA181: CDP-Diacylglycerol pyrophostatase (n-C18:1) | CDP-1,2-dioctadec-11-enoylglycerol + Water -> CMP + 2 proton + 1,2-dioctadec-11-enoyl-sn-glycerol 3-phosphate | cytosol | 3.6.1.26 | A15Q_RS02425 or WP_000708998.1 | -
PGSA181: Phosphatidylglycerol synthase (n-C18:1) | CDP-1,2-dioctadec-11-enoylglycerol + Glycerol 3-phosphate -> CMP + proton + Phosphatidylglycerophosphate (dioctadec-11-enoyl, n-C18:1) | cytosol | 2.7.8.5 | A15Q_RS16050 or WP_001160187.1 or A15Q_RS13125 | -
PGPP181: phosphatidylglycerol phosphate phosphatase (n-C18:1) | Water + Phosphatidylglycerophosphate (dioctadec-11-enoyl, n-C18:1) -> Phosphatidylglycerol (dioctadec-11-enoyl, n-C18:1) + hydrogenphosphate | cytosol | 3.1.3.27 | (A15Q_RS21250 or WP_000154043.1) or (A15Q_RS16395 or WP_001256552.1) | -
PSSA181: Phosphatidylserine syntase (n-C18:1) | CDP-1,2-dioctadec-11-enoylglycerol + L-serine -> CMP + proton + phosphatidylserine (dioctadec-11-enoyl, n-C18:1) | cytosol | 2.7.8.8 | A15Q_RS09635 | -
PSD181: Phosphatidylserine decarboxylase (n-C18:1) | proton + phosphatidylserine (dioctadec-11-enoyl, n-C18:1) -> Carbon dioxide + phosphatidylethanolamine (dioctadec-11-enoyl, n-C18:1) | cytosol | 4.1.1.65 | A15Q_RS01220 | -
LPLIPAL1A181: Lysophospholipase L1 (2-acylglycerophosphotidate, n-C18:1) | 1-octadec-11-enoyl-sn-glycerol 3-phosphate + Water -> Glycerol 3-phosphate + proton + octadecenoate (n-C18:1) | cytosol | 3.1.1.5 | WP_000487648.1 or A15Q_RS02890 | -
G3PATAI15: anteisopentadecanoyl-glycerol-3-phosphate O-acyltransferase | fa4coa,Anteiso-C15:0 CoA Anteisopentadecanoyl-CoA + Glycerol 3-phosphate + proton -> 1-anteisopentadecanoyl-sn-glycerol 3-phosphate (12-methyl-tetradecanoyl, anteiso-C15) + Coenzyme A | cytosol | 2.3.1.15 | (A15Q_RS01795 or WP_001272796.1) or (A15Q_RS17570 and A15Q_RS06780) | -
ACOAAGPATAI15: anteisopentadecanoyl-1-acylglycerol-3-phosphate O-acyltransferase | 1-anteisopentadecanoyl-sn-glycerol 3-phosphate (12-methyl-tetradecanoyl, anteiso-C15) + fa4coa,Anteiso-C15:0 CoA Anteisopentadecanoyl-CoA -> Coenzyme A + proton + 1,2-dianteisopentadecanoyl-sn-glycerol 3-phosphate (12-methyl-tetradecanoyl, anteiso-C15) | cytosol | 2.3.1.51 | WP_001309817.1 or A15Q_RS06965 or WP_000965722.1 | -
DASYNAI15: anteisopentadecanoyl-phosphatidate cytidylyltransferase | CTP + proton + 1,2-dianteisopentadecanoyl-sn-glycerol 3-phosphate (12-methyl-tetradecanoyl, anteiso-C15) -> CDP-1,2-dianteisopentadecanoylglycerol (12-methyl-tetradecanoyl, anteiso-C15) + Diphosphate | cytosol | 2.7.7.41 | A15Q_RS16045 or WP_000922446.1 or A15Q_RS22545 | -
PGSAAI15: anteisopentadecanoyl-CDPdiacylglycerolsn-glycerol-3-phosphate 3-phosphatidyltransferase | CDP-1,2-dianteisopentadecanoylglycerol (12-methyl-tetradecanoyl, anteiso-C15) + Glycerol 3-phosphate -> CMP + proton + Phosphatidylglycerophosphate (12-methyl-tetradecanoyl, anteiso-C15) | cytosol | 2.7.8.5 | A15Q_RS16050 or WP_001160187.1 or A15Q_RS13125 | -
PGPPAI15: anteisopentadecanoyl-Phosphatidylglycerophosphate phosphohydrolase | Water + Phosphatidylglycerophosphate (12-methyl-tetradecanoyl, anteiso-C15) -> Phosphatidylglycerol (12-methyl-tetradecanoyl, anteiso-C15) + hydrogenphosphate | cytosol | 3.1.3.27 | (WP_000154043.1 or A15Q_RS21250) or (WP_001256552.1 or A15Q_RS16395) | -
PSSAAI15: anteisopentadecanoyl-CDPdiacylglycerol-serine O-phosphatidyltransferase | CDP-1,2-dianteisopentadecanoylglycerol (12-methyl-tetradecanoyl, anteiso-C15) + L-serine -> CMP + proton + Phosphatidylserine (12-methyl-tetradecanoyl, anteiso-C15) | cytosol | 2.7.8.8 | A15Q_RS09635 | -
PSDAI15: anteisopentadecanoyl-phosphatidylserine decarboxylase | proton + Phosphatidylserine (12-methyl-tetradecanoyl, anteiso-C15) -> Carbon dioxide + Phosphatidylethanolamine (12-methyl-tetradecanoyl, anteiso-C15) | cytosol | 4.1.1.65 | A15Q_RS01220 | -
G3PATAI17: anteisoheptadecanoyl-glycerol-3-phosphate O-acyltransferase | fa12coa,Anteiso-C17:0 CoA Anteisoheptadecanoyl-CoA + Glycerol 3-phosphate -> 1-anteisoheptadecanoyl-sn-glycerol 3-phosphate (14-methyl-hexadecanoyl, anteiso-C17) + Coenzyme A | cytosol | 2.3.1.15 | (A15Q_RS01795 or WP_001272796.1) or (A15Q_RS17570 and A15Q_RS06780) | -
ACOAAGPATAI17: anteisoheptadecanoyl-1-acylglycerol-3-phosphate O-acyltransferase | 1-anteisoheptadecanoyl-sn-glycerol 3-phosphate (14-methyl-hexadecanoyl, anteiso-C17) + fa12coa,Anteiso-C17:0 CoA Anteisoheptadecanoyl-CoA -> Coenzyme A + 1,2-dianteisoheptadecanoyl-sn-glycerol 3-phosphate (14-methyl-hexadecanoyl, anteiso-C17) | cytosol | 2.3.1.51 | A15Q_RS06965 or WP_000965722.1 or WP_001309817.1 | -
DASYNAI17: anteisoheptadecanoyl-phosphatidate cytidylyltransferase | CTP + proton + 1,2-dianteisoheptadecanoyl-sn-glycerol 3-phosphate (14-methyl-hexadecanoyl, anteiso-C17) -> CDP-1,2-dianteisoheptadecanoylglycerol (14-methyl-hexadecanoyl, anteiso-C17) + Diphosphate | cytosol | 2.7.7.41 | A15Q_RS22545 or WP_000922446.1 or A15Q_RS16045 | -
PGSAAI17: anteisoheptadecanoyl-CDPdiacylglycerolsn-glycerol-3-phosphate 3-phosphatidyltransferase | CDP-1,2-dianteisoheptadecanoylglycerol (14-methyl-hexadecanoyl, anteiso-C17) + Glycerol 3-phosphate -> CMP + proton + Phosphatidylglycerophosphate (14-methyl-hexadecanoyl, anteiso-C17) | cytosol | 2.7.8.5 | A15Q_RS16050 or A15Q_RS13125 or WP_001160187.1 | -
PGPPAI17: anteisoheptadecanoyl-Phosphatidylglycerophosphate phosphohydrolase | Water + Phosphatidylglycerophosphate (14-methyl-hexadecanoyl, anteiso-C17) -> Phosphatidylglycerol (14-methyl-hexadecanoyl, anteiso-C17) + hydrogenphosphate | cytosol | 3.1.3.27 | (WP_000154043.1 or A15Q_RS21250) or (A15Q_RS16395 or WP_001256552.1) | -
PSSAAI17: anteisoheptadecanoyl-CDPdiacylglycerol-serine O-phosphatidyltransferase | CDP-1,2-dianteisoheptadecanoylglycerol (14-methyl-hexadecanoyl, anteiso-C17) + L-serine -> CMP + proton + Phosphatidylserine (14-methyl-hexadecanoyl, anteiso-C17) | cytosol | 2.7.8.8 | A15Q_RS09635 | -
PSDAI17: anteisoheptadecanoyl-phosphatidylserine decarboxylase | proton + Phosphatidylserine (14-methyl-hexadecanoyl, anteiso-C17) -> Carbon dioxide + Phosphatidylethanolamine (14-methyl-hexadecanoyl, anteiso-C17) | cytosol | 4.1.1.65 | A15Q_RS01220 | -